# Metabolic pathways - Escherichia coli O150:H5 SE15 (commensal) (part 2 of 10)
KEGG pathway ese01100
Organism: Escherichia coli O150:H5 SE15 (commensal) (Prokaryotes > Bacteria > Enterobacteria > Escherichia)
The steps and any description are KEGG's general ones. This genome's genes are matched to them by orthology.

De novo purine biosynthesis, PRPP + glutamine => IMP (module M00048, complete in this genome)
Step 8: 1-(5-Phospho-D-ribosyl)-5-amino-4-imidazolecarboxylate <=> 1-(5'-Phosphoribosyl)-5-amino-4-(N-succinocarboxamide)-imidazole. ATP + 1-(5-Phospho-D-ribosyl)-5-amino-4-imidazolecarboxylate + L-Aspartate <=> ADP + Orthophosphate + 1-(5'-Phosphoribosyl)-5-amino-4-(N-succinocarboxamide)-imidazole (R04591, EC 6.3.2.6). Catalysed by phosphoribosylaminoimidazole-succinocarboxamide synthase: ECSF_2329.
Step 9: 1-(5'-Phosphoribosyl)-5-amino-4-(N-succinocarboxamide)-imidazole <=> 1-(5'-Phosphoribosyl)-5-amino-4-imidazolecarboxamide. 1-(5'-Phosphoribosyl)-5-amino-4-(N-succinocarboxamide)-imidazole <=> Fumarate + 1-(5'-Phosphoribosyl)-5-amino-4-imidazolecarboxamide (R04559, EC 4.3.2.2). Catalysed by adenylosuccinate lyase: ECSF_1031.
Step 10: 1-(5'-Phosphoribosyl)-5-amino-4-imidazolecarboxamide <=> 1-(5'-Phosphoribosyl)-5-formamido-4-imidazolecarboxamide. 10-Formyltetrahydrofolate + 1-(5'-Phosphoribosyl)-5-amino-4-imidazolecarboxamide <=> Tetrahydrofolate + 1-(5'-Phosphoribosyl)-5-formamido-4-imidazolecarboxamide (R04560, EC 2.1.2.3). Catalysed by phosphoribosylaminoimidazolecarboxamide formyltransferase / IMP cyclohydrolase: ECSF_3860.
Step 11: 1-(5'-Phosphoribosyl)-5-formamido-4-imidazolecarboxamide <=> IMP. IMP + H2O <=> 1-(5'-Phosphoribosyl)-5-formamido-4-imidazolecarboxamide (R01127, EC 3.5.4.10). Catalysed by phosphoribosylaminoimidazolecarboxamide formyltransferase / IMP cyclohydrolase: ECSF_3860.

Pentose phosphate pathway (Pentose phosphate cycle) (module M00004, complete in this genome)
Step 1: beta-D-Glucose 6-phosphate <=> D-Glucono-1,5-lactone 6-phosphate. beta-D-Glucose 6-phosphate + NADP+ <=> D-Glucono-1,5-lactone 6-phosphate + NADPH + H+ (R02736, EC 1.1.1.363, 1.1.1.49). Catalysed by glucose-6-phosphate 1-dehydrogenase: ECSF_1710. Alternatively: beta-D-Glucose 6-phosphate + NAD+ <=> D-Glucono-1,5-lactone 6-phosphate + NADH + H+ (R10907, EC 1.1.1.363). Catalysed by glucose-6-phosphate 1-dehydrogenase: ECSF_1710.
Step 2: D-Glucono-1,5-lactone 6-phosphate <=> 6-Phospho-D-gluconate. D-Glucono-1,5-lactone 6-phosphate + H2O <=> 6-Phospho-D-gluconate (R02035, EC 3.1.1.31). Catalysed by 6-phosphogluconolactonase: ECSF_0693.
Step 3: 6-Phospho-D-gluconate <=> D-Ribulose 5-phosphate. 6-Phospho-D-gluconate + NADP+ <=> D-Ribulose 5-phosphate + CO2 + NADPH + H+ (R01528, EC 1.1.1.44). Catalysed by 6-phosphogluconate dehydrogenase: ECSF_1919. Alternatively: 6-Phospho-D-gluconate + NAD+ <=> D-Ribulose 5-phosphate + CO2 + NADH + H+ (R10221, EC 1.1.1.343). Catalysed by 6-phosphogluconate dehydrogenase: ECSF_1919.
Step 4: D-Ribulose 5-phosphate <=> D-Xylulose 5-phosphate (R01529, EC 5.1.3.1). Catalysed by ribulose-phosphate 3-epimerase: ECSF_3207.
Step 5: From the product of step 3: D-Ribulose 5-phosphate <=> D-Ribose 5-phosphate. D-Ribose 5-phosphate <=> D-Ribulose 5-phosphate (R01056, EC 5.3.1.6). Catalysed by ribose 5-phosphate isomerase A: ECSF_2707; ribose 5-phosphate isomerase B: ECSF_3971.
Step 6: D-Ribose 5-phosphate + D-Xylulose 5-phosphate <=> Sedoheptulose 7-phosphate + D-Glyceraldehyde 3-phosphate. Sedoheptulose 7-phosphate + D-Glyceraldehyde 3-phosphate <=> D-Ribose 5-phosphate + D-Xylulose 5-phosphate (R01641, EC 2.2.1.1). Catalysed by transketolase: ECSF_0521, ECSF_0522, ECSF_2317, ECSF_2733, ECSF_3672.
Step 7: Sedoheptulose 7-phosphate + D-Glyceraldehyde 3-phosphate <=> D-Erythrose 4-phosphate + D-Fructose 6-phosphate (R08575, EC 2.2.1.2). Catalysed by transaldolase: ECSF_0008, ECSF_2316.
Step 8: D-Erythrose 4-phosphate + D-Xylulose 5-phosphate <=> D-Fructose 6-phosphate + D-Glyceraldehyde 3-phosphate. D-Fructose 6-phosphate + D-Glyceraldehyde 3-phosphate <=> D-Erythrose 4-phosphate + D-Xylulose 5-phosphate (R01067, EC 2.2.1.1). Catalysed by transketolase: ECSF_0521, ECSF_0522, ECSF_2317, ECSF_2733, ECSF_3672.
Step 9: D-Fructose 6-phosphate <=> alpha-D-Glucose 6-phosphate. alpha-D-Glucose 6-phosphate <=> D-Fructose 6-phosphate (R13199, EC 5.3.1.9). Catalysed by glucose-6-phosphate isomerase: ECSF_3882.
Step 10: alpha-D-Glucose 6-phosphate <=> beta-D-Glucose 6-phosphate (R02739, EC 5.1.3.15, 5.3.1.9). Catalysed by glucose-6-phosphate 1-epimerase: ECSF_1641; glucose-6-phosphate isomerase: ECSF_3882.

Valine/isoleucine biosynthesis, pyruvate => valine / 2-oxobutanoate => isoleucine (module M00019, complete in this genome)
Step 1: Pyruvate <=> (S)-2-Acetolactate. (S)-2-Acetolactate + CO2 <=> 2 Pyruvate (R00226, EC 2.2.1.6). Catalysed by acetolactate synthase I/II/III large subunit: ECSF_0087, ECSF_3519, ECSF_3609; acetolactate synthase I/III small subunit: ECSF_0088, ECSF_3518; acetolactate synthase II small subunit: ECSF_3610.
Step 2: (S)-2-Acetolactate <=> 3-Hydroxy-3-methyl-2-oxobutanoic acid (R05071, EC 1.1.1.86). Catalysed by ketol-acid reductoisomerase: ECSF_3615.
Step 3: 3-Hydroxy-3-methyl-2-oxobutanoic acid => (R)-2,3-Dihydroxy-3-methylbutanoate. (R)-2,3-Dihydroxy-3-methylbutanoate + NADP+ <=> 3-Hydroxy-3-methyl-2-oxobutanoic acid + NADPH + H+ (R04440, EC 1.1.1.86). Catalysed by ketol-acid reductoisomerase: ECSF_3615.
  Alternative to steps 2-3: (S)-2-Acetolactate => (R)-2,3-Dihydroxy-3-methylbutanoate. (R)-2,3-Dihydroxy-3-methylbutanoate + NADP+ <=> (S)-2-Acetolactate + NADPH + H+ (R04439, EC 1.1.1.86). Catalysed by ketol-acid reductoisomerase: ECSF_3615.
Step 4: (R)-2,3-Dihydroxy-3-methylbutanoate <=> 3-Methyl-2-oxobutanoic acid. (R)-2,3-Dihydroxy-3-methylbutanoate <=> 3-Methyl-2-oxobutanoic acid + H2O (R04441, EC 4.2.1.9). Catalysed by dihydroxy-acid dehydratase: ECSF_3612.
Step 5: 3-Methyl-2-oxobutanoic acid <=> L-Valine. L-Valine + 2-Oxoglutarate <=> 3-Methyl-2-oxobutanoic acid + L-Glutamate (R01214, EC 2.6.1.42). Catalysed by branched-chain amino acid aminotransferase: ECSF_3611.
Step 6: New starting compound: 2-Oxobutanoate <=> (S)-2-Aceto-2-hydroxybutanoate. Pyruvate + 2-Oxobutanoate <=> (S)-2-Aceto-2-hydroxybutanoate + CO2 (R08648, EC 2.2.1.6). Catalysed by acetolactate synthase I/II/III large subunit: ECSF_0087, ECSF_3519, ECSF_3609; acetolactate synthase I/III small subunit: ECSF_0088, ECSF_3518; acetolactate synthase II small subunit: ECSF_3610.
Step 7: (S)-2-Aceto-2-hydroxybutanoate <=> (R)-3-Hydroxy-3-methyl-2-oxopentanoate (R05069, EC 1.1.1.86). Catalysed by ketol-acid reductoisomerase: ECSF_3615.
Step 8: (R)-3-Hydroxy-3-methyl-2-oxopentanoate => (R)-2,3-Dihydroxy-3-methylpentanoate. (R)-2,3-Dihydroxy-3-methylpentanoate + NADP+ <=> (R)-3-Hydroxy-3-methyl-2-oxopentanoate + NADPH + H+ (R05068, EC 1.1.1.86). Catalysed by ketol-acid reductoisomerase: ECSF_3615.
Step 9: (R)-2,3-Dihydroxy-3-methylpentanoate <=> (S)-3-Methyl-2-oxopentanoic acid. (R)-2,3-Dihydroxy-3-methylpentanoate <=> (S)-3-Methyl-2-oxopentanoic acid + H2O (R05070, EC 4.2.1.9). Catalysed by dihydroxy-acid dehydratase: ECSF_3612.
Step 10: (S)-3-Methyl-2-oxopentanoic acid <=> L-Isoleucine. L-Isoleucine + 2-Oxoglutarate <=> (S)-3-Methyl-2-oxopentanoic acid + L-Glutamate (R02199, EC 2.6.1.42). Catalysed by branched-chain amino acid aminotransferase: ECSF_3611.

Heme biosynthesis, plants and bacteria, glutamate => heme (module M00121, complete in this genome)
Step 1: L-Glutamate <=> L-Glutamyl-tRNA(Glu). tRNA(Glu) + L-Glutamate + ATP <=> L-Glutamyl-tRNA(Glu) + Diphosphate + AMP (R05578, EC 6.1.1.17). Catalysed by glutamyl-tRNA synthetase: ECSF_2266.
Step 2: L-Glutamyl-tRNA(Glu) <=> (S)-4-Amino-5-oxopentanoate. L-Glutamyl-tRNA(Glu) + NADPH + H+ <=> (S)-4-Amino-5-oxopentanoate + tRNA(Glu) + NADP+ (R04109, EC 1.2.1.70). Catalysed by glutamyl-tRNA reductase: ECSF_1186.
Step 3: (S)-4-Amino-5-oxopentanoate <=> 5-Aminolevulinate. 5-Aminolevulinate <=> (S)-4-Amino-5-oxopentanoate (R02272, EC 5.4.3.8). Catalysed by glutamate-1-semialdehyde 2,1-aminomutase: ECSF_0171.
Step 4: 5-Aminolevulinate <=> Porphobilinogen. 2 5-Aminolevulinate <=> Porphobilinogen + 2 H2O (R00036, EC 4.2.1.24). Catalysed by porphobilinogen synthase: ECSF_0333.
Step 5: Porphobilinogen <=> Hydroxymethylbilane. 4 Porphobilinogen + H2O <=> Hydroxymethylbilane + 4 Ammonia (R00084, EC 2.5.1.61). Catalysed by hydroxymethylbilane synthase: ECSF_3643.
Step 6: Hydroxymethylbilane <=> Uroporphyrinogen III. Hydroxymethylbilane <=> Uroporphyrinogen III + H2O (R03165, EC 4.2.1.75). Catalysed by uroporphyrinogen-III synthase: ECSF_3642.
Step 7: Uroporphyrinogen III <=> Coproporphyrinogen III. Uroporphyrinogen III <=> Coproporphyrinogen III + 4 CO2 (R03197, EC 4.1.1.37). Catalysed by uroporphyrinogen decarboxylase: ECSF_3851.
Step 8: Coproporphyrinogen III <=> Protoporphyrinogen IX. Coproporphyrinogen III + Oxygen <=> Protoporphyrinogen IX + 2 CO2 + 2 H2O (R03220, EC 1.3.3.3). Catalysed by coproporphyrinogen III oxidase: ECSF_2297. Alternatively: Coproporphyrinogen III + 2 S-Adenosyl-L-methionine <=> Protoporphyrinogen IX + 2 CO2 + 2 L-Methionine + 2 5'-Deoxyadenosine (R06895, EC 1.3.98.3). Catalysed by oxygen-independent coproporphyrinogen III oxidase: ECSF_3720.
Step 9: Protoporphyrinogen IX <=> Protoporphyrin. Protoporphyrinogen IX + 3 Quinone <=> Protoporphyrin + 3 Hydroquinone (R09489, EC 1.3.5.3). Catalysed by menaquinone-dependent protoporphyrinogen oxidase: ECSF_3707.
Step 10: Protoporphyrin <=> Heme. Protoporphyrin + Fe2+ <=> Heme + 2 H+ (R00310, EC 4.98.1.1). Catalysed by protoporphyrin/coproporphyrin ferrochelatase: ECSF_0435.

Histidine biosynthesis, PRPP => histidine (module M00026, complete in this genome)
Step 1: 5-Phospho-alpha-D-ribose 1-diphosphate <=> 1-(5-Phospho-D-ribosyl)-ATP. 1-(5-Phospho-D-ribosyl)-ATP + Diphosphate <=> ATP + 5-Phospho-alpha-D-ribose 1-diphosphate (R01071, EC 2.4.2.17). Catalysed by ATP phosphoribosyltransferase: ECSF_1909.
Step 2: 1-(5-Phospho-D-ribosyl)-ATP <=> Phosphoribosyl-AMP. 1-(5-Phospho-D-ribosyl)-ATP + H2O <=> Phosphoribosyl-AMP + Diphosphate (R04035, EC 3.6.1.31). Catalysed by phosphoribosyl-AMP cyclohydrolase / phosphoribosyl-ATP pyrophosphohydrolase: ECSF_1916.
Step 3: Phosphoribosyl-AMP <=> 5-(5-Phospho-D-ribosylaminoformimino)-1-(5-phosphoribosyl)-imidazole-4-carboxamide. Phosphoribosyl-AMP + H2O <=> 5-(5-Phospho-D-ribosylaminoformimino)-1-(5-phosphoribosyl)-imidazole-4-carboxamide (R04037, EC 3.5.4.19). Catalysed by phosphoribosyl-AMP cyclohydrolase / phosphoribosyl-ATP pyrophosphohydrolase: ECSF_1916.
Step 4: 5-(5-Phospho-D-ribosylaminoformimino)-1-(5-phosphoribosyl)-imidazole-4-carboxamide <=> N-(5'-Phospho-D-1'-ribulosylformimino)-5-amino-1-(5''-phospho-D-ribosyl)-4-imidazolecarboxamide (R04640, EC 5.3.1.16). Catalysed by phosphoribosylformimino-5-aminoimidazole carboxamide ribotide isomerase: ECSF_1914.
Step 5: N-(5'-Phospho-D-1'-ribulosylformimino)-5-amino-1-(5''-phospho-D-ribosyl)-4-imidazolecarboxamide <=> D-erythro-1-(Imidazol-4-yl)glycerol 3-phosphate. N-(5'-Phospho-D-1'-ribulosylformimino)-5-amino-1-(5''-phospho-D-ribosyl)-4-imidazolecarboxamide + L-Glutamine <=> D-erythro-1-(Imidazol-4-yl)glycerol 3-phosphate + 1-(5'-Phosphoribosyl)-5-amino-4-imidazolecarboxamide + L-Glutamate (R04558, EC 4.3.2.10). Catalysed by imidazole glycerol-phosphate synthase subunit HisF: ECSF_1915; imidazole glycerol-phosphate synthase subunit HisH: ECSF_1913.
Step 6: D-erythro-1-(Imidazol-4-yl)glycerol 3-phosphate <=> 3-(Imidazol-4-yl)-2-oxopropyl phosphate. D-erythro-1-(Imidazol-4-yl)glycerol 3-phosphate <=> 3-(Imidazol-4-yl)-2-oxopropyl phosphate + H2O (R03457, EC 4.2.1.19). Catalysed by imidazoleglycerol-phosphate dehydratase / histidinol-phosphatase: ECSF_1912.
Step 7: 3-(Imidazol-4-yl)-2-oxopropyl phosphate <=> L-Histidinol phosphate. L-Histidinol phosphate + 2-Oxoglutarate <=> 3-(Imidazol-4-yl)-2-oxopropyl phosphate + L-Glutamate (R03243, EC 2.6.1.9). Catalysed by histidinol-phosphate aminotransferase: ECSF_1911.
Step 8: L-Histidinol phosphate <=> L-Histidinol. L-Histidinol phosphate + H2O <=> L-Histidinol + Orthophosphate (R03013, EC 3.1.3.15). Catalysed by imidazoleglycerol-phosphate dehydratase / histidinol-phosphatase: ECSF_1912.
Step 9: L-Histidinol <=> L-Histidinal. L-Histidinol + NAD+ <=> L-Histidinal + NADH + H+ (R03012, EC 1.1.1.23). Catalysed by histidinol dehydrogenase: ECSF_1910.
Step 10: L-Histidinal <=> L-Histidine. L-Histidinal + H2O + NAD+ <=> L-Histidine + NADH + H+ (R01163, EC 1.1.1.23). Catalysed by histidinol dehydrogenase: ECSF_1910.

KDO2-lipid A biosynthesis, Raetz pathway, LpxL-LpxM type (module M00060, complete in this genome)
Step 1: UDP-N-acetyl-alpha-D-glucosamine <=> UDP-3-O-(3-hydroxytetradecanoyl)-N-acetylglucosamine. (3R)-3-Hydroxytetradecanoyl-[acyl-carrier protein] + UDP-N-acetyl-alpha-D-glucosamine <=> Acyl-carrier protein + UDP-3-O-(3-hydroxytetradecanoyl)-N-acetylglucosamine (R04567, EC 2.3.1.129). Catalysed by UDP-N-acetylglucosamine acyltransferase: ECSF_0196.
Step 2: UDP-3-O-(3-hydroxytetradecanoyl)-N-acetylglucosamine <=> UDP-3-O-(3-hydroxytetradecanoyl)-D-glucosamine. UDP-3-O-(3-hydroxytetradecanoyl)-N-acetylglucosamine + H2O <=> UDP-3-O-(3-hydroxytetradecanoyl)-D-glucosamine + Acetate (R04587, EC 3.5.1.108). Catalysed by UDP-3-O-[3-hydroxymyristoyl] N-acetylglucosamine deacetylase: ECSF_0106.
Step 3: UDP-3-O-(3-hydroxytetradecanoyl)-D-glucosamine <=> UDP-2,3-bis(3-hydroxytetradecanoyl)glucosamine. UDP-3-O-(3-hydroxytetradecanoyl)-D-glucosamine + (3R)-3-Hydroxytetradecanoyl-[acyl-carrier protein] <=> UDP-2,3-bis(3-hydroxytetradecanoyl)glucosamine + Acyl-carrier protein (R04550, EC 2.3.1.191). Catalysed by UDP-3-O-[3-hydroxymyristoyl] glucosamine N-acyltransferase: ECSF_0194.
Step 4: UDP-2,3-bis(3-hydroxytetradecanoyl)glucosamine <=> Lipid X. UDP-2,3-bis(3-hydroxytetradecanoyl)glucosamine + H2O <=> UMP + Lipid X (R04549, EC 3.6.1.54). Catalysed by UDP-2,3-diacylglucosamine hydrolase: ECSF_0487.
Step 5: UDP-2,3-bis(3-hydroxytetradecanoyl)glucosamine + Lipid X <=> Lipid A disaccharide. UDP-2,3-bis(3-hydroxytetradecanoyl)glucosamine + Lipid X <=> UDP + Lipid A disaccharide (R04606, EC 2.4.1.182). Catalysed by lipid-A-disaccharide synthase: ECSF_0197.
Step 6: Lipid A disaccharide <=> 2,3,2'3'-Tetrakis(3-hydroxytetradecanoyl)-D-glucosaminyl-1,6-beta-D-glucosamine 1,4'-bisphosphate. ATP + Lipid A disaccharide <=> ADP + 2,3,2'3'-Tetrakis(3-hydroxytetradecanoyl)-D-glucosaminyl-1,6-beta-D-glucosamine 1,4'-bisphosphate (R04657, EC 2.7.1.130). Catalysed by tetraacyldisaccharide 4'-kinase: ECSF_0836.
Step 7: 2,3,2'3'-Tetrakis(3-hydroxytetradecanoyl)-D-glucosaminyl-1,6-beta-D-glucosamine 1,4'-bisphosphate <=> 3-Deoxy-D-manno-octulosonyl-lipid IV(A). 2,3,2'3'-Tetrakis(3-hydroxytetradecanoyl)-D-glucosaminyl-1,6-beta-D-glucosamine 1,4'-bisphosphate + CMP-3-deoxy-D-manno-octulosonate <=> 3-Deoxy-D-manno-octulosonyl-lipid IV(A) + CMP (R04658, EC 2.4.99.12). Catalysed by 3-deoxy-D-manno-octulosonic-acid transferase: ECSF_3469.
Step 8: 3-Deoxy-D-manno-octulosonyl-lipid IV(A) <=> KDO2-lipid IVA. 3-Deoxy-D-manno-octulosonyl-lipid IV(A) + CMP-3-deoxy-D-manno-octulosonate <=> KDO2-lipid IVA + CMP (R05074, EC 2.4.99.13). Catalysed by 3-deoxy-D-manno-octulosonic-acid transferase: ECSF_3469.
Step 9: KDO2-lipid IVA <=> Lauroyl-KDO2-lipid IV(A). Dodecanoyl-[acyl-carrier protein] + KDO2-lipid IVA <=> Lauroyl-KDO2-lipid IV(A) + Acyl-carrier protein (R05146, EC 2.3.1.241). Catalysed by Kdo2-lipid IVA lauroyltransferase/acyltransferase: ECSF_0953.
Step 10: Lauroyl-KDO2-lipid IV(A) <=> KDO2-lipid A. Tetradecanoyl-[acp] + Lauroyl-KDO2-lipid IV(A) <=> KDO2-lipid A + Acyl-carrier protein (R05075, EC 2.3.1.243). Catalysed by lauroyl-Kdo2-lipid IVA myristoyltransferase: ECSF_1713.

Glycolysis (Embden-Meyerhof pathway), glucose => pyruvate (module M00001, complete in this genome)
Step 1: alpha-D-Glucose <=> alpha-D-Glucose 6-phosphate. ATP + alpha-D-Glucose <=> ADP + alpha-D-Glucose 6-phosphate (R01786, EC 2.7.1.2). Catalysed by glucokinase: ECSF_2258.
Step 2: alpha-D-Glucose 6-phosphate <=> D-Fructose 6-phosphate. Reaction R13199 (ECSF_3882), as in step 9 of module M00004.
Step 3: D-Fructose 6-phosphate <=> D-Fructose 1,6-bisphosphate. ATP + D-Fructose 6-phosphate <=> ADP + D-Fructose 1,6-bisphosphate (R00756, EC 2.7.1.11). Catalysed by 6-phosphofructokinase 1: ECSF_3776; 6-phosphofructokinase 2: ECSF_1585.
Step 4: D-Fructose 1,6-bisphosphate <=> Glycerone phosphate + D-Glyceraldehyde 3-phosphate (R01068, EC 4.1.2.13). Catalysed by fructose-bisphosphate aldolase, class II: ECSF_2717, ECSF_3494, ECSF_3495; fructose-bisphosphate aldolase, class I: ECSF_1979.
Step 5: Glycerone phosphate <=> D-Glyceraldehyde 3-phosphate. D-Glyceraldehyde 3-phosphate <=> Glycerone phosphate (R01015, EC 5.3.1.1). Catalysed by triosephosphate isomerase (TIM): ECSF_3779.
Step 6: D-Glyceraldehyde 3-phosphate <=> 3-Phospho-D-glyceroyl phosphate. D-Glyceraldehyde 3-phosphate + Orthophosphate + NAD+ <=> 3-Phospho-D-glyceroyl phosphate + NADH + H+ (R01061, EC 1.2.1.12). Catalysed by glyceraldehyde 3-phosphate dehydrogenase (phosphorylating): ECSF_1344, ECSF_1640.
Step 7: 3-Phospho-D-glyceroyl phosphate <=> 3-Phospho-D-glycerate. ATP + 3-Phospho-D-glycerate <=> ADP + 3-Phospho-D-glyceroyl phosphate (R01512, EC 2.7.2.3). Catalysed by phosphoglycerate kinase: ECSF_2718.
Step 8: 3-Phospho-D-glycerate <=> 2-Phospho-D-glycerate. 2-Phospho-D-glycerate <=> 3-Phospho-D-glycerate (R01518, EC 5.4.2.11, 5.4.2.12). Catalysed by 2,3-bisphosphoglycerate-dependent phosphoglycerate mutase: ECSF_0681; 2,3-bisphosphoglycerate-independent phosphoglycerate mutase: ECSF_3448; 2,3-bisphosphoglycerate-dependent phosphoglycerate mutase: ECSF_4330.
Step 9: 2-Phospho-D-glycerate <=> Phosphoenolpyruvate. 2-Phospho-D-glycerate <=> Phosphoenolpyruvate + H2O (R00658, EC 4.2.1.11). Catalysed by enolase 1/2/3: ECSF_2572.
Step 10: Phosphoenolpyruvate <=> Pyruvate. ATP + Pyruvate <=> ADP + Phosphoenolpyruvate (R00200, EC 2.7.1.40). Catalysed by pyruvate kinase: ECSF_1536, ECSF_1712.

Lysine biosynthesis, succinyl-DAP pathway, aspartate => lysine (module M00016, complete in this genome)
Step 1: L-Aspartate <=> 4-Phospho-L-aspartate. ATP + L-Aspartate <=> ADP + 4-Phospho-L-aspartate (R00480, EC 2.7.2.4). Catalysed by aspartate kinase: ECSF_3881; bifunctional aspartokinase / homoserine dehydrogenase 1: ECSF_0002; bifunctional aspartokinase / homoserine dehydrogenase 2: ECSF_3800.
Step 2: 4-Phospho-L-aspartate <=> L-Aspartate 4-semialdehyde. L-Aspartate 4-semialdehyde + Orthophosphate + NADP+ <=> 4-Phospho-L-aspartate + NADPH + H+ (R02291, EC 1.2.1.11). Catalysed by aspartate-semialdehyde dehydrogenase: ECSF_3254.
Step 3: L-Aspartate 4-semialdehyde <=> (2S,4S)-4-Hydroxy-2,3,4,5-tetrahydrodipicolinate. L-Aspartate 4-semialdehyde + Pyruvate <=> (2S,4S)-4-Hydroxy-2,3,4,5-tetrahydrodipicolinate + H2O (R10147, EC 4.3.3.7). Catalysed by 4-hydroxy-tetrahydrodipicolinate synthase: ECSF_0072, ECSF_0613, ECSF_2331.
Step 4: (2S,4S)-4-Hydroxy-2,3,4,5-tetrahydrodipicolinate <=> 2,3,4,5-Tetrahydrodipicolinate. 2,3,4,5-Tetrahydrodipicolinate + NAD+ + H2O <=> (2S,4S)-4-Hydroxy-2,3,4,5-tetrahydrodipicolinate + NADH + H+ (R04198, EC 1.17.1.8). Catalysed by 4-hydroxy-tetrahydrodipicolinate reductase: ECSF_0033. Alternatively: 2,3,4,5-Tetrahydrodipicolinate + NADP+ + H2O <=> (2S,4S)-4-Hydroxy-2,3,4,5-tetrahydrodipicolinate + NADPH + H+ (R04199, EC 1.17.1.8). Catalysed by 4-hydroxy-tetrahydrodipicolinate reductase: ECSF_0033.
Step 5: 2,3,4,5-Tetrahydrodipicolinate <=> N-Succinyl-2-L-amino-6-oxoheptanedioate. Succinyl-CoA + 2,3,4,5-Tetrahydrodipicolinate + H2O <=> CoA + N-Succinyl-2-L-amino-6-oxoheptanedioate (R04365, EC 2.3.1.117). Catalysed by 2,3,4,5-tetrahydropyridine-2,6-dicarboxylate N-succinyltransferase: ECSF_0181.
Step 6: N-Succinyl-2-L-amino-6-oxoheptanedioate <=> N-Succinyl-LL-2,6-diaminoheptanedioate. N-Succinyl-LL-2,6-diaminoheptanedioate + 2-Oxoglutarate <=> N-Succinyl-2-L-amino-6-oxoheptanedioate + L-Glutamate (R04475, EC 2.6.1.17). Catalysed by acetylornithine/N-succinyldiaminopimelate aminotransferase: ECSF_3186.
Step 7: N-Succinyl-LL-2,6-diaminoheptanedioate <=> LL-2,6-Diaminoheptanedioate. N-Succinyl-LL-2,6-diaminoheptanedioate + H2O <=> Succinate + LL-2,6-Diaminoheptanedioate (R02734, EC 3.5.1.18). Catalysed by succinyl-diaminopimelate desuccinylase: ECSF_2324.
Step 8: LL-2,6-Diaminoheptanedioate <=> meso-2,6-Diaminoheptanedioate (R02735, EC 5.1.1.7). Catalysed by diaminopimelate epimerase: ECSF_3648.
Step 9: meso-2,6-Diaminoheptanedioate <=> L-Lysine. meso-2,6-Diaminoheptanedioate <=> L-Lysine + CO2 (R00451, EC 4.1.1.20). Catalysed by diaminopimelate decarboxylase: ECSF_2653.

Methionine biosynthesis, aspartate => homoserine => methionine (module M00017, complete in this genome)
Step 1: L-Aspartate <=> 4-Phospho-L-aspartate. Reaction R00480 (ECSF_3881, ECSF_0002, ECSF_3800), as in step 1 of module M00016.
Step 2: 4-Phospho-L-aspartate <=> L-Aspartate 4-semialdehyde. Reaction R02291 (ECSF_3254), as in step 2 of module M00016.
Step 3: L-Aspartate 4-semialdehyde <=> L-Homoserine. L-Homoserine + NAD+ <=> L-Aspartate 4-semialdehyde + NADH + H+ (R01773, EC 1.1.1.3). Catalysed by bifunctional aspartokinase / homoserine dehydrogenase 1: ECSF_0002; bifunctional aspartokinase / homoserine dehydrogenase 2: ECSF_3800. Alternatively: L-Homoserine + NADP+ <=> L-Aspartate 4-semialdehyde + NADPH + H+ (R01775, EC 1.1.1.3). Catalysed by bifunctional aspartokinase / homoserine dehydrogenase 1: ECSF_0002; bifunctional aspartokinase / homoserine dehydrogenase 2: ECSF_3800.
Step 4: L-Homoserine <=> O-Succinyl-L-homoserine. Succinyl-CoA + L-Homoserine <=> CoA + O-Succinyl-L-homoserine (R01777, EC 2.3.1.46). Catalysed by homoserine O-succinyltransferase/O-acetyltransferase: ECSF_3863.
Step 5: O-Succinyl-L-homoserine <=> L-Cystathionine. O-Succinyl-L-homoserine + L-Cysteine <=> L-Cystathionine + Succinate (R03260, EC 2.5.1.48). Catalysed by cystathionine gamma-synthase: ECSF_3799.
Step 6: From the product of step 3: L-Homoserine <=> O-Phospho-L-homoserine. ATP + L-Homoserine <=> ADP + O-Phospho-L-homoserine (R01771, EC 2.7.1.39). Catalysed by homoserine kinase: ECSF_0003.
Step 7: O-Phospho-L-homoserine <=> L-Cystathionine. Reaction R13363. No gene is listed for this step.
Step 8: L-Cystathionine <=> L-Homocysteine. L-Cystathionine + H2O <=> L-Homocysteine + Ammonia + Pyruvate (R01286, EC 4.4.1.13). Catalysed by cysteine-S-conjugate beta-lyase: ECSF_2837; cysteine-S-conjugate beta-lyase: ECSF_1483, ECSF_2629.
Step 9: L-Homocysteine <=> L-Methionine. 5-Methyltetrahydrofolate + L-Homocysteine <=> Tetrahydrofolate + L-Methionine (R00946, EC 2.1.1.13). Catalysed by 5-methyltetrahydrofolate--homocysteine methyltransferase: ECSF_3868. Alternatively: 5-Methyltetrahydropteroyltri-L-glutamate + L-Homocysteine <=> Tetrahydropteroyltri-L-glutamate + L-Methionine (R04405, EC 2.1.1.14). Catalysed by 5-methyltetrahydropteroyltriglutamate--homocysteine methyltransferase: ECSF_3669.

Pimeloyl-ACP biosynthesis, BioC-BioH pathway, malonyl-ACP => pimeloyl-ACP (module M00572, complete in this genome)
Step 1: Malonyl-[acyl-carrier protein] <=> Malonyl-[acp] methyl ester. S-Adenosyl-L-methionine + Malonyl-[acyl-carrier protein] <=> S-Adenosyl-L-homocysteine + Malonyl-[acp] methyl ester (R09543, EC 2.1.1.197). Catalysed by malonyl-CoA O-methyltransferase: ECSF_0703.
Step 2: Malonyl-[acp] methyl ester <=> 3-Ketoglutaryl-[acp] methyl ester. Malonyl-[acp] methyl ester + Malonyl-[acyl-carrier protein] <=> 3-Ketoglutaryl-[acp] methyl ester + CO2 + Acyl-carrier protein (R10115, EC 2.3.1.179, 2.3.1.41). Catalysed by 3-oxoacyl-[acyl-carrier-protein] synthase I: ECSF_2200; 3-oxoacyl-[acyl-carrier-protein] synthase II: ECSF_0994.
Step 3: 3-Ketoglutaryl-[acp] methyl ester <=> 3-Hydroxyglutaryl-[acp] methyl ester. 3-Ketoglutaryl-[acp] methyl ester + NADPH + H+ <=> 3-Hydroxyglutaryl-[acp] methyl ester + NADP+ (R10116, EC 1.1.1.100). Catalysed by 3-oxoacyl-[acyl-carrier protein] reductase: ECSF_0992.
Step 4: 3-Hydroxyglutaryl-[acp] methyl ester <=> Enoylglutaryl-[acp] methyl ester. 3-Hydroxyglutaryl-[acp] methyl ester <=> Enoylglutaryl-[acp] methyl ester + H2O (R10117, EC 4.2.1.59). Catalysed by 3-hydroxyacyl-[acyl-carrier-protein] dehydratase: ECSF_0195.
Step 5: Enoylglutaryl-[acp] methyl ester <=> Glutaryl-[acp] methyl ester. Enoylglutaryl-[acp] methyl ester + NADPH + H+ <=> Glutaryl-[acp] methyl ester + NADP+ (R10118, EC 1.3.1.10). Catalysed by enoyl-[acyl-carrier protein] reductase I: ECSF_1272.
Step 6: Glutaryl-[acp] methyl ester <=> 3-Ketopimeloyl-[acp] methyl ester. Glutaryl-[acp] methyl ester + Malonyl-[acyl-carrier protein] <=> 3-Ketopimeloyl-[acp] methyl ester + CO2 + Acyl-carrier protein (R10119, EC 2.3.1.179, 2.3.1.41). Catalysed by 3-oxoacyl-[acyl-carrier-protein] synthase I: ECSF_2200; 3-oxoacyl-[acyl-carrier-protein] synthase II: ECSF_0994.
Step 7: 3-Ketopimeloyl-[acp] methyl ester <=> 3-Hydroxypimeloyl-[acp] methyl ester. 3-Ketopimeloyl-[acp] methyl ester + NADPH + H+ <=> 3-Hydroxypimeloyl-[acp] methyl ester + NADP+ (R10120, EC 1.1.1.100). Catalysed by 3-oxoacyl-[acyl-carrier protein] reductase: ECSF_0992.
Step 8: 3-Hydroxypimeloyl-[acp] methyl ester <=> Enoylpimeloyl-[acp] methyl ester. 3-Hydroxypimeloyl-[acp] methyl ester <=> Enoylpimeloyl-[acp] methyl ester + H2O (R10121, EC 4.2.1.59). Catalysed by 3-hydroxyacyl-[acyl-carrier-protein] dehydratase: ECSF_0195.
Step 9: Enoylpimeloyl-[acp] methyl ester <=> Pimeloyl-[acyl-carrier protein] methyl ester. Enoylpimeloyl-[acp] methyl ester + NADPH + H+ <=> Pimeloyl-[acyl-carrier protein] methyl ester + NADP+ (R10122, EC 1.3.1.10). Catalysed by enoyl-[acyl-carrier protein] reductase I: ECSF_1272.
Step 10: Pimeloyl-[acyl-carrier protein] methyl ester <=> Pimeloyl-[acyl-carrier protein]. Pimeloyl-[acyl-carrier protein] methyl ester + H2O <=> Pimeloyl-[acyl-carrier protein] + Methanol (R09725, EC 3.1.1.85). Catalysed by pimeloyl-[acyl-carrier protein] methyl ester esterase: ECSF_3234.

Riboflavin biosynthesis, plants and bacteria, GTP => riboflavin/FMN/FAD (module M00125, complete in this genome)
Step 1: GTP <=> 2,5-Diamino-6-(5-phospho-D-ribosylamino)pyrimidin-4(3H)-one. GTP + 4 H2O <=> Formate + 2,5-Diamino-6-(5-phospho-D-ribosylamino)pyrimidin-4(3H)-one + 2 Orthophosphate (R00425, EC 3.5.4.25). Catalysed by GTP cyclohydrolase II: ECSF_1259.
Step 2: 2,5-Diamino-6-(5-phospho-D-ribosylamino)pyrimidin-4(3H)-one <=> 5-Amino-6-(5'-phosphoribosylamino)uracil. 2,5-Diamino-6-(5-phospho-D-ribosylamino)pyrimidin-4(3H)-one + H2O <=> 5-Amino-6-(5'-phosphoribosylamino)uracil + Ammonia (R03459, EC 3.5.4.26). Catalysed by diaminohydroxyphosphoribosylaminopyrimidine deaminase / 5-amino-6-(5-phosphoribosylamino)uracil reductase: ECSF_0374.
Step 3: 5-Amino-6-(5'-phosphoribosylamino)uracil <=> 5-Amino-6-(5'-phospho-D-ribitylamino)uracil. 5-Amino-6-(5'-phospho-D-ribitylamino)uracil + NADP+ <=> 5-Amino-6-(5'-phosphoribosylamino)uracil + NADPH + H+ (R03458, EC 1.1.1.193). Catalysed by diaminohydroxyphosphoribosylaminopyrimidine deaminase / 5-amino-6-(5-phosphoribosylamino)uracil reductase: ECSF_0374.
Step 4: 5-Amino-6-(5'-phospho-D-ribitylamino)uracil <=> 5-Amino-6-(1-D-ribitylamino)uracil. 5-Amino-6-(5'-phospho-D-ribitylamino)uracil + H2O <=> 5-Amino-6-(1-D-ribitylamino)uracil + Orthophosphate (R07280, EC 3.1.3.104). Catalysed by FMN hydrolase / 5-amino-6-(5-phospho-D-ribitylamino)uracil phosphatase: ECSF_0769; FMN hydrolase / 5-amino-6-(5-phospho-D-ribitylamino)uracil phosphatase: ECSF_3651.
Step 5: New starting compound: D-Ribulose 5-phosphate <=> L-3,4-Dihydroxybutan-2-one 4-phosphate. D-Ribulose 5-phosphate <=> L-3,4-Dihydroxybutan-2-one 4-phosphate + Formate (R07281, EC 4.1.99.12). Catalysed by 3,4-dihydroxy 2-butanone 4-phosphate synthase: ECSF_2890.
Step 6: 5-Amino-6-(1-D-ribitylamino)uracil + L-3,4-Dihydroxybutan-2-one 4-phosphate <=> 6,7-Dimethyl-8-(D-ribityl)lumazine. 5-Amino-6-(1-D-ribitylamino)uracil + L-3,4-Dihydroxybutan-2-one 4-phosphate <=> 6,7-Dimethyl-8-(D-ribityl)lumazine + 2 H2O + Orthophosphate (R04457, EC 2.5.1.78). Catalysed by 6,7-dimethyl-8-ribityllumazine synthase: ECSF_0375.
Step 7: 6,7-Dimethyl-8-(D-ribityl)lumazine <=> Riboflavin. 2 6,7-Dimethyl-8-(D-ribityl)lumazine <=> Riboflavin + 5-Amino-6-(1-D-ribitylamino)uracil (R00066, EC 2.5.1.9). Catalysed by riboflavin synthase: ECSF_1524.
Step 8: Riboflavin <=> FMN. ATP + Riboflavin <=> ADP + FMN (R00549, EC 2.7.1.26). Catalysed by riboflavin kinase / FMN adenylyltransferase: ECSF_0026.
Step 9: FMN <=> FAD. ATP + FMN <=> Diphosphate + FAD (R00161, EC 2.7.7.2). Catalysed by riboflavin kinase / FMN adenylyltransferase: ECSF_0026.

Menaquinone biosynthesis, chorismate (+ polyprenyl-PP) => menaquinol (module M00116, complete in this genome)
Step 1: Chorismate <=> Isochorismate (R01717, EC 5.4.4.2). Catalysed by isochorismate synthase: ECSF_0534; menaquinone-specific isochorismate synthase: ECSF_2146.
